SRR9221913.asm1 (Gibbons-Lab/2021_microbiome_course_data): Transport, extracellular
Organism: an organism or community that the file does not name
37 reactions and 32 genes.
The model file names no subsystems; reactions are grouped by the subsystem or pathway that their identifiers have in BiGG, VMH, KEGG or MetaCyc, so a group may be only a fragment of its pathway.

1. Acetaldehyde reversible transport (ACALDt)
   Acetaldehyde [extracellular space] <-> Acetaldehyde [cytosol]
   Genes: none (spontaneous)

2. N-acetylneuraminate proton symport (ACNAMt2)
   N-Acetylneuraminate [extracellular space] + H+ [extracellular space] -> N-Acetylneuraminate [cytosol] + H+ [cytosol]

3. L alanine reversible transport via proton symport (ALAt2r)
   L-Alanine [extracellular space] + H+ [extracellular space] -> L-Alanine [cytosol] + H+ [cytosol]
   Genes: k141_26_35 or k141_47_17

4. Alanine-Sodium symporter (ALAt4)
   L-Alanine [extracellular space] + Sodium [extracellular space] -> L-Alanine [cytosol] + Sodium [cytosol]
   Genes: k141_26_35 or k141_47_17 or k141_58_223

5. L arganine reversible transport via proton symport (ARGt2r)
   L-Arginine [extracellular space] + H+ [extracellular space] -> L-Arginine [cytosol] + H+ [cytosol]
   Genes: k141_26_68

6. L-asparagine transport in via sodium symport (ASNt4)
   L-Asparagine [extracellular space] + Sodium [extracellular space] -> L-Asparagine [cytosol] + Sodium [cytosol]
   Genes: k141_58_223

7. Biotin uptake (BTNt2i)
   Biotin [extracellular space] + H+ [extracellular space] -> Biotin [cytosol] + H+ [cytosol]
   Genes: k141_52_343

8. CAATPS
   ATP [cytosol] + 2 Calcium [cytosol] + H2O [cytosol] -> ADP [cytosol] + 2 Calcium [extracellular space] + H+ [extracellular space] + Phosphate [cytosol]
   Genes: k141_30_7

9. CO2 transporter via diffusion (CO2t)
   CO2 [extracellular space] <-> CO2 [cytosol]
   Genes: none (spontaneous)

10. Deoxycytidine transport in via proton symport (DCYTt2)
   Deoxycytidine [extracellular space] + H+ [extracellular space] -> Deoxycytidine [cytosol] + H+ [cytosol]

11. Deoxyribose transport via ABC system (DRIBabc)
   ATP [cytosol] + Deoxyribose [extracellular space] + H2O [cytosol] -> ADP [cytosol] + Deoxyribose [cytosol] + H+ [cytosol] + Phosphate [cytosol]
   Genes: k141_58_153 and k141_58_154 and k141_58_155 and k141_58_156

12. Iron  II  transport (FE2t)
   Fe2+ [extracellular space] -> Fe2+ [cytosol]
   Genes: k141_15_100 or k141_15_89 or k141_15_99 or k141_27_59 or k141_27_60 or k141_52_233 or k141_58_402

13. Transport of N-Formimidoyl-L-Glutamate (FORGLUt)
   N-Formimidoyl-L-glutamate [cytosol] <-> N-Formimidoyl-L-glutamate [extracellular space]

14. Fumarate transport via proton symport (2 H) (FUMt2_2)
   Fumarate [extracellular space] + 2 H+ [extracellular space] -> Fumarate [cytosol] + 2 H+ [cytosol]
   Genes: k141_58_356

15. Glycoaldehydye reversible transport (GCALDt)
   Glycolaldehyde [extracellular space] <-> Glycolaldehyde [cytosol]

16. Glycolate transport via diffusion (GLYCLTt)
   Glycolate [extracellular space] <-> Glycolate [cytosol]

17. Glycine reversible transport via proton symport (GLYt2r)
   Glycine [extracellular space] + H+ [extracellular space] -> Glycine [cytosol] + H+ [cytosol]
   Genes: k141_26_35 or k141_47_17

18. Glycine transport via sodium symport (GLYt4)
   Glycine [extracellular space] + Sodium [extracellular space] -> Glycine [cytosol] + Sodium [cytosol]
   Genes: k141_47_17 or k141_58_223

19. Guanine reversible transport via proton symport (GUAt2r)
   Guanine [extracellular space] + H+ [extracellular space] -> Guanine [cytosol] + H+ [cytosol]
   Genes: k141_7_42

20. H2O transport via diffusion (H2Ot)
   H2O [extracellular space] <-> H2O [cytosol]
   Genes: none (spontaneous)

21. Hypoxanthine reversible transport via proton symport (HXANt2r)
   H+ [extracellular space] + Hypoxanthine [extracellular space] -> H+ [cytosol] + Hypoxanthine [cytosol]
   Genes: k141_7_42

22. Potassium reversible transport  via proton symport (Kt2r)
   H+ [extracellular space] + Potassium [extracellular space] -> H+ [cytosol] + Potassium [cytosol]
   Genes: k141_58_91 or (k141_58_91 and k141_58_92)

23. Malate transport via proton symport (2 H) (MALt2_2)
   2 H+ [extracellular space] + L-Malate [extracellular space] -> 2 H+ [cytosol] + L-Malate [cytosol]
   Genes: k141_58_356

24. Sodium proton antiporter  HNA is 11 (NAt3_1)
   H+ [extracellular space] + Sodium [cytosol] -> H+ [cytosol] + Sodium [extracellular space]
   Genes: k141_19_76 or k141_26_41 or k141_53_41 or k141_58_97

25. Ammonia reversible transport (NH4t)
   Ammonium [extracellular space] <-> Ammonium [cytosol]
   Genes: k141_26_21

26. NMN permease (NMNP)
   NMN [extracellular space] -> NMN [cytosol]

27. NO transport (diffusion) (NOt)
   Nitric oxide [extracellular space] <-> Nitric oxide [cytosol]

28. Phenylacetaldehyde transport  extracellular (PACALDt)
   Phenylacetaldehyde [cytosol] <-> Phenylacetaldehyde [extracellular space]

29. Heme transport (PHEMEt)
   Protoheme [extracellular space] <-> Protoheme [cytosol]

30. Pantothenate reversible transport via proton symport (PNTOt2)
   H+ [extracellular space] + (R)-Pantothenate [extracellular space] -> H+ [cytosol] + (R)-Pantothenate [cytosol]
   Genes: k141_58_304

31. L proline reversible transport via proton symport (PROt2r)
   H+ [extracellular space] + L-Proline [extracellular space] -> H+ [cytosol] + L-Proline [cytosol]
   Genes: k141_52_326 or k141_53_96

32. Na+/Proline-L symporter (PROt4)
   Sodium [extracellular space] + L-Proline [extracellular space] -> Sodium [cytosol] + L-Proline [cytosol]
   Genes: k141_52_326

33. Spermidine transport in via proton antiport (SPMDt3i)
   H+ [extracellular space] + Spermidine [cytosol] -> H+ [cytosol] + Spermidine [extracellular space]
   Genes: k141_58_60

34. Succinate transport via proton symport (SUCCt2r)
   H+ [extracellular space] + Succinate [extracellular space] -> H+ [cytosol] + Succinate [cytosol]
   Genes: k141_52_173

35. Thymine reversible transport via facilated diffusion (THYMt)
   Thymine [extracellular space] <-> Thymine [cytosol]

36. Uracil transport via facilated diffusion (URAt)
   Uracil [extracellular space] <-> Uracil [cytosol]
   Genes: k141_27_69

37. D xylose reversible transport (XYLt)
   D-Xylose [extracellular space] <-> D-Xylose [cytosol]

Genes: k141_26_35, k141_47_17, k141_58_223, k141_26_68, k141_52_343, k141_30_7, k141_58_153, k141_58_154, k141_58_155, k141_58_156, k141_15_100, k141_15_89, k141_15_99, k141_27_59, k141_27_60, k141_52_233, k141_58_402, k141_58_356, k141_7_42, k141_58_91, k141_58_92, k141_19_76, k141_26_41, k141_53_41, k141_58_97, k141_26_21, k141_58_304, k141_52_326, k141_53_96, k141_58_60, k141_52_173, k141_27_69